lane121s003954_shovill (franciscozorrilla/soil_auxo): Glyoxylate and dicarboxylate metabolism
Organism: an organism or community that the file does not name
3 reactions and 3 genes.
The model file names no subsystems; reactions are grouped by the subsystem or pathway that their identifiers have in BiGG, VMH, KEGG or MetaCyc, so a group may be only a fragment of its pathway.

reaction | equation | compartment | EC | gene rule | PMID
Glycolate oxidase | Glycolate + O2 -> Glyoxylate + Hydrogen peroxide | cytosol | 1.1.3.15 | contig00008_152 | -
Glyoxylate oxidase | Glyoxylate + H2O + NAD+ -> 2 H+ + NADH + Oxalate | cytosol | - | contig00020_13 | -
Glycine oxidase | Glycine + H2O + O2 -> Glyoxylate + Hydrogen peroxide + Ammonium | cytosol | 1.4.3.19, 1.4.3.3 | contig00007_7 | -